L-serine biosynthesis II in Roseicyclus elongatus
Subsystem of Roseibacterium-elongatum (paromita98/RECONSTRUCTION-OF-GENOME-SCALE-METABOLIC-MODEL), a genome-scale metabolic model of Roseicyclus elongatus. It holds 4 reactions and 3 genes.

1. L-Serine:pyruvate aminotransferase, EC 2.6.1.51
   Pyruvate + L-Serine <-> L-Alanine + Hydroxypyruvate  (cytosol)
   Genes: NZ_CP004372_1_124746_125909 or NZ_CP004372_1_2180685_2181869

2. L-Serine:glyoxylate aminotransferase, EC 2.6.1.45
   Glyoxalate + L-Serine <-> Glycine + Hydroxypyruvate  (cytosol)
   Genes: NZ_CP004372_1_124710_125831 or NZ_CP004372_1_2180685_2181869

3. D-Glycerate:NAD+ 2-oxidoreductase, EC 1.1.1.26
   NAD + Glycerate <-> H+ + NADH + Hydroxypyruvate  (cytosol)

4. D-Glycerate:NADP+ 2-oxidoreductase, EC 1.1.1.81
   NADP + Glycerate <-> H+ + NADPH + Hydroxypyruvate  (cytosol)

Genes: NZ_CP004372_1_124746_125909, NZ_CP004372_1_2180685_2181869, NZ_CP004372_1_124710_125831